A KEGG organism pathway
Organism: Sagittula sp. P11 (Prokaryotes > Bacteria > Alphaproteobacteria > Sagittula) (part 6 of 9)
Genes are placed on KEGG's reference pathway by orthology. The organism may not use every step.

## Further reactions
* Coproporphyrin III <=> Fe-coproporphyrin III. Fe-coproporphyrin III + 2 H+ <=> Coproporphyrin III + Fe2+ (R11329, EC 4.99.1.9). Catalysed by protoporphyrin/coproporphyrin ferrochelatase: CDO87_10060.
* Glycine <=> Iminoglycine. Glycine + Oxygen <=> Iminoglycine + Hydrogen peroxide (R07463, EC 1.4.3.19). Catalysed by glycine oxidase: CDO87_04900.
* (Z)-But-2-ene-1,2,3-tricarboxylate <=> (2S,3R)-3-Hydroxybutane-1,2,3-tricarboxylate. (2S,3R)-3-Hydroxybutane-1,2,3-tricarboxylate <=> (Z)-But-2-ene-1,2,3-tricarboxylate + H2O (R04425, EC 4.2.1.99). Catalysed by aconitate hydratase A / 2-methylisocitrate dehydratase: acnA.
* D-Mannose 6-phosphate <=> D-Mannose 1-phosphate (R01818, EC 5.4.2.8). Catalysed by phosphomannomutase: CDO87_10735.
* L-Galactose <=> L-Galactono-1,4-lactone. L-Galactose + NAD+ <=> L-Galactono-1,4-lactone + NADH + H+ (R07675, EC 1.1.1.122). Catalysed by D-threo-aldose 1-dehydrogenase: CDO87_05490, CDO87_26435.
* Oxaloacetate <=> L-Aspartate. L-Aspartate + 2-Oxoglutarate <=> Oxaloacetate + L-Glutamate (R00355, EC 2.6.1.1). Catalysed by aspartate aminotransferase: CDO87_02310, CDO87_07195, CDO87_23355; aspartate aminotransferase: CDO87_06875.
* Glycine <=> 5-Aminolevulinate. Succinyl-CoA + Glycine <=> 5-Aminolevulinate + CoA + CO2 (R00830, EC 2.3.1.37). Catalysed by 5-aminolevulinate synthase: hemA (CDO87_20450).
* Sirohydrochlorin <=> Siroheme. Siroheme + 2 H+ <=> Fe2+ + Sirohydrochlorin (R02864, EC 4.99.1.4). Catalysed by uroporphyrin-III C-methyltransferase / precorrin-2 dehydrogenase / sirohydrochlorin ferrochelatase: cobA.
* N-Acetyl-L-citrulline <=> L-Citrulline. N-Acetyl-L-citrulline + H2O <=> Acetate + L-Citrulline (R09107, EC 3.5.1.16). Catalysed by acetylornithine deacetylase: argE, CDO87_21050.
* Anthraniloyl-CoA <=> 2-Methylquinolin-4-ol. Anthraniloyl-CoA + 2 Malonyl-CoA <=> 2-Methylquinolin-4-ol + 3 CO2 + 3 CoA (R12049, EC 2.3.1.-). Catalysed by acyl carrier protein: CDO87_01305, CDO87_19650.
* Indoleglycerol phosphate <=> Indole. Indoleglycerol phosphate <=> Indole + D-Glyceraldehyde 3-phosphate (R02340, EC 4.2.1.20). Catalysed by tryptophan synthase alpha chain: CDO87_02910; tryptophan synthase beta chain: trpB.
* Nitrogen <=> Ammonia. 16 ATP + Nitrogen + 8 Reduced ferredoxin + 8 H+ + 16 H2O <=> 16 Orthophosphate + 16 ADP + 8 Oxidized ferredoxin + 2 Ammonia + Hydrogen (R05185, EC 1.18.6.1). Catalysed by nitrogenase molybdenum-iron protein alpha chain: nifD (CDO87_16535); nitrogenase iron protein NifH: nifH (CDO87_16540); nitrogenase molybdenum-iron protein beta chain: nifK (CDO87_16530).
* Acetate <=> Acetyl-CoA. ATP + Acetate + CoA <=> AMP + Diphosphate + Acetyl-CoA (R00235, EC 6.2.1.1). Catalysed by acetyl-CoA synthetase: acs (CDO87_03740), acs (CDO87_17795), CDO87_18780, CDO87_24120.
* L-Gulonate <=> L-Gulono-1,4-lactone. L-Gulono-1,4-lactone + H2O <=> L-Gulonate (R02933, EC 3.1.1.17). Catalysed by gluconolactonase: CDO87_05930.
* 5,10-Methylenetetrahydrofolate <=> 5-Methyltetrahydrofolate. 5-Methyltetrahydrofolate + NAD+ <=> 5,10-Methylenetetrahydrofolate + NADH + H+ (R07168, EC 1.5.1.54). Catalysed by methylenetetrahydrofolate reductase (NADH): metF (CDO87_02140), CDO87_20380.
* Thiamin monophosphate <=> Thiamine. Thiamin monophosphate + H2O <=> Thiamine + Orthophosphate (R02135, EC 3.1.3.1). Catalysed by alkaline phosphatase: CDO87_09545.
* Thiamine <=> Thiamin diphosphate. ATP + Thiamine <=> AMP + Thiamin diphosphate (R00619, EC 2.7.6.2). Catalysed by thiamine pyrophosphokinase: CDO87_16865.
* L-Tryptophan <=> Tryptamine. L-Tryptophan <=> Tryptamine + CO2 (R00685, EC 4.1.1.105, 4.1.1.28). Catalysed by aromatic-L-amino-acid/L-tryptophan decarboxylase: CDO87_16650.
* 2-trans,6-trans-Farnesal <=> Farnesoic acid. 2-trans,6-trans-Farnesal + NAD+ + H2O <=> Farnesoic acid + NADH + H+ (R08146, EC 1.2.1.3). Catalysed by aldehyde dehydrogenase (NAD+): CDO87_04795, CDO87_20870.
* (S)-Malate <=> Glyoxylate. (S)-Malate + CoA <=> Acetyl-CoA + H2O + Glyoxylate (R00472, EC 2.3.3.9). Catalysed by malate synthase: CDO87_10730.
* Starch <=> Maltodextrin. Starch + n H2O <=> (n+1) Maltodextrin (R11261, EC 3.2.1.68). Catalysed by isoamylase: glgX (CDO87_11390).
* L-Threonine <=> 2-Oxobutanoate. L-Threonine <=> 2-Oxobutanoate + Ammonia (R00996, EC 4.3.1.19). Catalysed by threonine dehydratase: CDO87_02410, CDO87_04755, CDO87_08975, CDO87_10135.
* L-Tyrosine <=> Tyramine. L-Tyrosine <=> Tyramine + CO2 (R00736, EC 4.1.1.28). Catalysed by aromatic-L-amino-acid/L-tryptophan decarboxylase: CDO87_16650.
* Ammonia <=> L-Glutamine. ATP + L-Glutamate + Ammonia <=> ADP + Orthophosphate + L-Glutamine (R00253, EC 6.3.1.2). Catalysed by glutamine synthetase: glnA (CDO87_01400), CDO87_03165, CDO87_16500, CDO87_16760, CDO87_16770.
* Very-long-chain acyl-CoA <=> Very-long-chain alpha-carboxyacyl-CoA. ATP + Very-long-chain acyl-CoA + HCO3- <=> ADP + Orthophosphate + Very-long-chain alpha-carboxyacyl-CoA (R13256, EC 6.4.1.-). Catalysed by acetyl-CoA/propionyl-CoA/long-chain acyl-CoA carboxylase, biotin carboxylase, biotin carboxyl carrier protein: CDO87_24065.
* (2R)-3-Sulfolactate <=> 3-Sulfopyruvate. (2R)-3-Sulfolactate + NAD+ <=> 3-Sulfopyruvate + NADH + H+ (R07136, EC 1.1.1.37). Catalysed by malate dehydrogenase: mdh.
* 3-Oxopropanoate <=> Acetyl-CoA. 3-Oxopropanoate + CoA + NAD+ <=> Acetyl-CoA + CO2 + NADH + H+ (R00705, EC 1.2.1.18, 1.2.1.27). Catalysed by malonate-semialdehyde dehydrogenase (acetylating) / methylmalonate-semialdehyde dehydrogenase: mmsA (CDO87_18595).
* 3-Oxopropanoate <=> Acetyl-CoA. 3-Oxopropanoate + CoA + NADP+ <=> Acetyl-CoA + CO2 + NADPH + H+ (R00706, EC 1.2.1.18). Catalysed by malonate-semialdehyde dehydrogenase (acetylating) / methylmalonate-semialdehyde dehydrogenase: mmsA.
* O-Phospho-L-homoserine <=> L-Threonine. O-Phospho-L-homoserine + H2O <=> L-Threonine + Orthophosphate (R01466, EC 4.2.3.1). Catalysed by threonine synthase: CDO87_15985.
* 2-Hydroxy-5-carboxymethylmuconate semialdehyde <=> 5-Carboxymethyl-2-hydroxymuconate. 2-Hydroxy-5-carboxymethylmuconate semialdehyde + NAD+ + H2O <=> 5-Carboxymethyl-2-hydroxymuconate + NADH + H+ (R04418, EC 1.2.1.60). Catalysed by 5-carboxymethyl-2-hydroxymuconic-semialdehyde dehydrogenase: hpaE (CDO87_16640).
* 5-Carboxymethyl-2-hydroxymuconate <=> 5-Carboxy-2-oxohept-3-enedioate (R04379, EC 5.3.3.10). Catalysed by 5-carboxymethyl-2-hydroxymuconate isomerase: CDO87_16635.
* Cyclohexane-1-carbonyl-CoA <=> Cyclohex-1-ene-1-carbonyl-CoA. Cyclohexane-1-carbonyl-CoA + Acceptor <=> Cyclohex-1-ene-1-carbonyl-CoA + Reduced acceptor (R05619, EC 1.3.-.-). Catalysed by cyclohexanecarboxyl-CoA dehydrogenase: CDO87_24170.
* 2-Hydroxycyclohexane-1-carbonyl-CoA <=> 2-Oxocyclohexane-1-carbonyl-CoA. 2-Hydroxycyclohexane-1-carbonyl-CoA + NAD+ <=> 2-Oxocyclohexane-1-carbonyl-CoA + NADH + H+ (R05582, EC 1.1.1.-). Catalysed by 2-hydroxycyclohexanecarboxyl-CoA dehydrogenase: CDO87_24115.
* Trimethylamine <=> 2-(Methylthio)ethanesulfonate. Trimethylamine + Coenzyme M <=> 2-(Methylthio)ethanesulfonate + Dimethylamine (R09124, EC 2.1.1.250). Catalysed by trimethylamine---corrinoid protein Co-methyltransferase: CDO87_14685, CDO87_20185, CDO87_21920.
* D-Galacturonate <=> D-Tagaturonate (R01983, EC 5.3.1.12). Catalysed by glucuronate isomerase: CDO87_17895.
* Acetoacetate <=> (R)-3-Hydroxybutanoate. (R)-3-Hydroxybutanoate + NAD+ <=> Acetoacetate + NADH + H+ (R01361, EC 1.1.1.30). Catalysed by 3-hydroxybutyrate dehydrogenase: CDO87_18220, CDO87_21185.
* 3-Aminopropanal <=> beta-Alanine. 3-Aminopropanal + NAD+ + H2O <=> beta-Alanine + NADH + H+ (R00904, EC 1.2.1.3). Catalysed by aldehyde dehydrogenase (NAD+): CDO87_04795, CDO87_20870.
* S,S-Dimethyl-beta-propiothetin <=> Dimethyl sulfide + Acrylic acid (R02574, EC 4.4.1.3). Catalysed by dimethylpropiothetin dethiomethylase: CDO87_08605.
* 1D-myo-Inositol 3-phosphate <=> myo-Inositol. 1D-myo-Inositol 3-phosphate + H2O <=> myo-Inositol + Orthophosphate (R01187, EC 3.1.3.25). Catalysed by myo-inositol-1(or 4)-monophosphatase: CDO87_05000, CDO87_07180, CDO87_15675.
* N4-Acetylaminobutanal <=> 4-Acetamidobutanoate. N4-Acetylaminobutanal + NAD+ + H2O <=> 4-Acetamidobutanoate + NADH + H+ (R05050, EC 1.2.1.3). Catalysed by aldehyde dehydrogenase (NAD+): CDO87_04795, CDO87_20870.
* 5-Hydroxy-L-tryptophan <=> Serotonin. 5-Hydroxy-L-tryptophan <=> Serotonin + CO2 (R02701, EC 4.1.1.28). Catalysed by aromatic-L-amino-acid/L-tryptophan decarboxylase: CDO87_16650.
* 6-Phospho-D-gluconate <=> 2-Dehydro-3-deoxy-6-phospho-D-gluconate. 6-Phospho-D-gluconate <=> 2-Dehydro-3-deoxy-6-phospho-D-gluconate + H2O (R02036, EC 4.2.1.12). Catalysed by phosphogluconate dehydratase: CDO87_20630.
* 1-Acyl-sn-glycerol 3-phosphate <=> Phosphatidate. Phosphatidate + CoA <=> 1-Acyl-sn-glycerol 3-phosphate + Acyl-CoA (R02241, EC 2.3.1.51). Catalysed by 1-acyl-sn-glycerol-3-phosphate acyltransferase: CDO87_04490.
* dTDP-4-oxo-6-deoxy-D-glucose <=> dTDP-4-dehydro-beta-L-rhamnose (R06514, EC 5.1.3.13). Catalysed by dTDP-4-dehydrorhamnose 3,5-epimerase: rfbC (CDO87_26150).
* 2,5-Dioxopentanoate <=> 2-Oxoglutarate. 2,5-Dioxopentanoate + NADP+ + H2O <=> 2-Oxoglutarate + NADPH + H+ (R00264, EC 1.2.1.26, 1.2.1.3). Catalysed by aldehyde dehydrogenase (NAD+): CDO87_04795, CDO87_20870; 2,5-dioxopentanoate dehydrogenase: CDO87_12035.
* (S)-1-Pyrroline-5-carboxylate <=> L-Proline. L-Proline + NAD+ <=> (S)-1-Pyrroline-5-carboxylate + NADH + H+ (R01248, EC 1.5.1.2). Catalysed by pyrroline-5-carboxylate reductase: CDO87_08350, CDO87_17130.
* Ectoine <=> N(alpha)-Acetyl-L-2,4-diaminobutyrate. Ectoine + H2O <=> N(alpha)-Acetyl-L-2,4-diaminobutyrate (R09800, EC 3.5.4.44). Catalysed by ectoine hydrolase: CDO87_04685.
* Prephenate <=> 3-(4-Hydroxyphenyl)pyruvate. Prephenate + NAD+ <=> 3-(4-Hydroxyphenyl)pyruvate + CO2 + NADH + H+ (R01728, EC 1.3.1.12). Catalysed by cyclohexadieny/prephenate dehydrogenase: CDO87_09850.
* L-Arogenate <=> L-Tyrosine. L-Arogenate + NAD+ <=> L-Tyrosine + CO2 + NADH + H+ (R00732, EC 1.3.1.43). Catalysed by cyclohexadieny/prephenate dehydrogenase: CDO87_09850.
* alpha-D-Glucose 6-phosphate <=> D-Glucose 1-phosphate. D-Glucose 1-phosphate <=> alpha-D-Glucose 6-phosphate (R00959, EC 5.4.2.2). Catalysed by phosphoglucomutase: CDO87_11380.
* Pectin <=> Pectate. Pectin + n H2O <=> n Methanol + Pectate (R02362, EC 3.1.1.11). Catalysed by pectinesterase: CDO87_17975.
* Digalacturonate <=> D-Galacturonate. Digalacturonate + H2O <=> 2 D-Galacturonate (R07413, EC 3.2.1.67). Catalysed by galacturan 1,4-alpha-galacturonidase: CDO87_17940.
* L-Arogenate <=> L-Phenylalanine. L-Arogenate <=> L-Phenylalanine + H2O + CO2 (R00691, EC 4.2.1.51). Catalysed by prephenate dehydratase: CDO87_04040.
* UDP-glucose <=> UDP-6-sulfoquinovose. UDP-glucose + Sulfite <=> UDP-6-sulfoquinovose + H2O (R05775, EC 3.13.1.1). Catalysed by UDP-sulfoquinovose synthase: CDO87_19040.
* 6-Dehydro-D-glucose <=> D-Glucose. D-Glucose + NADP+ <=> 6-Dehydro-D-glucose + NADPH + H+ (R12997, EC 1.1.1.432). Catalysed by 6-dehydroglucose reductase: CDO87_07675.
* L-Ornithine <=> Putrescine. L-Ornithine <=> Putrescine + CO2 (R00670, EC 4.1.1.17). Catalysed by ornithine decarboxylase: CDO87_01935.
* Choline <=> Betaine aldehyde. Choline + Acceptor <=> Betaine aldehyde + Reduced acceptor (R01025, EC 1.1.99.1). Catalysed by choline dehydrogenase: betA (CDO87_17205).
* Methanol <=> Formaldehyde. Methanol + 2 Ferricytochrome cL <=> Formaldehyde + 2 Ferrocytochrome cL + 2 H+ (R01146, EC 1.1.2.10). Catalysed by lanthanide-dependent methanol dehydrogenase: CDO87_22695.
* Hexadecanoic acid <=> Palmitoyl-CoA. ATP + Hexadecanoic acid + CoA <=> AMP + Palmitoyl-CoA + Diphosphate (R01280, EC 6.2.1.3). Catalysed by long-chain-fatty-acid---CoA ligase: CDO87_05090, CDO87_24230, CDO87_24700.
* Ubiquinone + NADH + H+ => Ubiquinol + NAD+. Ubiquinone + NADH + H+ + 4 H+ <=> Ubiquinol + NAD+ + 4 H+ (R11945, EC 7.1.1.2). Catalysed by NADH-quinone oxidoreductase subunit A: CDO87_18845; NADH-quinone oxidoreductase subunit B: CDO87_18850; NADH-quinone oxidoreductase subunit C: CDO87_18860; NADH-quinone oxidoreductase subunit D: CDO87_18865; NADH-quinone oxidoreductase subunit E: CDO87_18875; NADH-quinone oxidoreductase subunit F: CDO87_18895; NADH-quinone oxidoreductase subunit G: CDO87_18920; NADH-quinone oxidoreductase subunit H: CDO87_18930; NADH-quinone oxidoreductase subunit I: CDO87_18940; NADH-quinone oxidoreductase subunit J: CDO87_18950; NADH-quinone oxidoreductase subunit K: CDO87_18960; NADH-quinone oxidoreductase subunit L: CDO87_18965; NADH-quinone oxidoreductase subunit M: CDO87_18970; NADH-quinone oxidoreductase subunit N: CDO87_18975.
* D-Ribose 5-phosphate <=> 5-Phospho-alpha-D-ribose 1-diphosphate. ATP + D-Ribose 5-phosphate <=> AMP + 5-Phospho-alpha-D-ribose 1-diphosphate (R01049, EC 2.7.6.1). Catalysed by ribose-phosphate pyrophosphokinase: CDO87_12875.
* Thiosulfate <=> Sulfate. Thiosulfate + 5 H2O + 8 Ferricytochrome c <=> 2 Sulfate + 8 Ferrocytochrome c + 10 H+ (R10151). Catalysed by L-cysteine S-thiosulfotransferase: soxA (CDO87_03830); L-cysteine S-thiosulfotransferase: soxX (CDO87_03845); S-sulfosulfanyl-L-cysteine sulfohydrolase: soxB (CDO87_03825); sulfane dehydrogenase subunit SoxC: soxC (CDO87_03820); sulfur-oxidizing protein SoxY: soxY (CDO87_03840), CDO87_22665, CDO87_22720; sulfur-oxidizing protein SoxZ: soxZ (CDO87_03835); S-disulfanyl-L-cysteine oxidoreductase SoxD: CDO87_03815.
* 2-Oxoadipate <=> Glutaryl-CoA. 2-Oxoadipate + CoA + NAD+ <=> Glutaryl-CoA + CO2 + NADH + H+ (R01933, EC 1.2.1.-). Catalysed by dihydrolipoyl dehydrogenase: lpdA, CDO87_26255; 2-oxoglutarate dehydrogenase E2 component (dihydrolipoamide succinyltransferase): CDO87_04445.
* 3-Dehydroshikimate <=> 3,4-Dihydroxybenzoate. 3-Dehydroshikimate <=> 3,4-Dihydroxybenzoate + H2O (R01627, EC 4.2.1.118). Catalysed by 3-dehydroshikimate dehydratase: CDO87_19360.
* Malonyl-[acyl-carrier protein] + Hexadecanoyl-[acp] <=> 3-Oxostearoyl-[acp]. Hexadecanoyl-[acp] + Malonyl-[acyl-carrier protein] <=> 3-Oxostearoyl-[acp] + Acyl-carrier protein + CO2 (R07762, EC 2.3.1.179, 2.3.1.41). Catalysed by 3-oxoacyl-[acyl-carrier-protein] synthase I: CDO87_07110; 3-oxoacyl-[acyl-carrier-protein] synthase II: fabF.
* 3-Oxostearoyl-[acp] <=> (3R)-3-Hydroxyoctadecanoyl-[acyl-carrier protein]. 3-Oxostearoyl-[acp] + NADPH + H+ <=> (3R)-3-Hydroxyoctadecanoyl-[acyl-carrier protein] + NADP+ (R07763, EC 1.1.1.100). Catalysed by 3-oxoacyl-[acyl-carrier protein] reductase: CDO87_00705, CDO87_01310, fabG, CDO87_24040, CDO87_24370, CDO87_24530.
* (3R)-3-Hydroxyoctadecanoyl-[acyl-carrier protein] <=> (2E)-Octadecenoyl-[acp]. (3R)-3-Hydroxyoctadecanoyl-[acyl-carrier protein] <=> (2E)-Octadecenoyl-[acp] + H2O (R07764, EC 2.3.1.-, 4.2.1.-). Catalysed by 3-hydroxyacyl-[acyl-carrier-protein] dehydratase: fabZ.
* (2E)-Octadecenoyl-[acp] <=> Octadecanoyl-[acyl-carrier protein]. (2E)-Octadecenoyl-[acp] + NADH + H+ <=> Octadecanoyl-[acyl-carrier protein] + NAD+ (R07765, EC 1.3.1.9). Catalysed by enoyl-[acyl-carrier protein] reductase I: CDO87_07105, CDO87_21510.
* Retinol <=> Retinal. Retinol + NAD+ <=> Retinal + NADH + H+ (R02124, EC 1.1.1.1). Catalysed by S-(hydroxymethyl)glutathione dehydrogenase / alcohol dehydrogenase: CDO87_06015, CDO87_09475, CDO87_22680.
* CoA <=> Acyl-carrier protein. CoA + Apo-[acyl-carrier protein] <=> Adenosine 3',5'-bisphosphate + Acyl-carrier protein (R01625, EC 2.7.8.7). Catalysed by holo-[acyl-carrier protein] synthase: CDO87_06460.
* Pantetheine 4'-phosphate <=> Dephospho-CoA. Dephospho-CoA + H2O <=> Pantetheine 4'-phosphate + AMP (R03036, EC 3.6.1.9). Catalysed by nucleoside triphosphate diphosphatase: CDO87_01295.
* Acetyl-CoA <=> Malonyl-CoA. Malonyl-CoA <=> Acetyl-CoA + CO2 (R00233, EC 4.1.1.9). Catalysed by malonyl-CoA decarboxylase: CDO87_19220.
* Acetoacetyl-CoA <=> Acetoacetate. Succinyl-CoA + Acetoacetate <=> Succinate + Acetoacetyl-CoA (R00410, EC 2.8.3.5). Catalysed by 3-oxoacid CoA-transferase subunit A: CDO87_16050; 3-oxoacid CoA-transferase subunit B: CDO87_16055.
* Acetoacetyl-CoA <=> (S)-3-Hydroxybutanoyl-CoA. (S)-3-Hydroxybutanoyl-CoA + NADP+ <=> Acetoacetyl-CoA + NADPH + H+ (R01976, EC 1.1.1.157). Catalysed by 3-hydroxybutyryl-CoA dehydrogenase: CDO87_08250.
* (S)-3-Hydroxybutanoyl-CoA <=> (R)-3-Hydroxybutanoyl-CoA (R03276, EC 5.1.2.3). Catalysed by 3-hydroxyacyl-CoA dehydrogenase / enoyl-CoA hydratase / 3-hydroxybutyryl-CoA epimerase: CDO87_03045, CDO87_06135, CDO87_14785.
* (R)-3-Hydroxybutanoyl-CoA <=> Poly-beta-hydroxybutyrate. n (R)-3-Hydroxybutanoyl-CoA <=> Poly-beta-hydroxybutyrate + n CoA (R04254, EC 2.3.1.304). Catalysed by poly[(R)-3-hydroxyalkanoate] polymerase subunit PhaC: CDO87_16070.
* Poly-beta-hydroxybutyrate <=> (R)-3-((R)-3-Hydroxybutanoyloxy)butanoate. Poly-beta-hydroxybutyrate + H2O <=> Poly[(R)-3-hydroxybutanoate]x + (R)-3-((R)-3-Hydroxybutanoyloxy)butanoate (R05118, EC 3.1.1.75). Catalysed by poly(3-hydroxybutyrate) depolymerase: CDO87_16075, CDO87_20500.
* 3-Oxopropanoate <=> beta-Alanine. beta-Alanine + 2-Oxoglutarate <=> 3-Oxopropanoate + L-Glutamate (R00908, EC 2.6.1.19). Catalysed by 4-aminobutyrate aminotransferase / (S)-3-amino-2-methylpropionate transaminase / 5-aminovalerate transaminase: gabT.
* Propanoyl-CoA <=> Propanoyl phosphate. Propanoyl-CoA + Orthophosphate <=> Propanoyl phosphate + CoA (R00921, EC 2.3.1.8). Catalysed by phosphate acetyltransferase: CDO87_10935.
* Methylmalonate <=> (R)-Methylmalonyl-CoA. Methylmalonate + CoA + ATP <=> (R)-Methylmalonyl-CoA + AMP + Diphosphate (R03383, EC 6.2.1.-). Catalysed by malonyl-CoA/methylmalonyl-CoA synthetase: CDO87_02365, CDO87_19225.
* 2,5-Dichloro-4-oxohex-2-enedioate <=> 2,5-Dichloro-carboxymethylenebut-2-en-4-olide. 2,5-Dichloro-carboxymethylenebut-2-en-4-olide + H2O <=> 2,5-Dichloro-4-oxohex-2-enedioate (R06835, EC 3.1.1.45). Catalysed by carboxymethylenebutenolidase: CDO87_03915.
* L-Glutamate <=> L-Glutamine. L-Glutamine + H2O <=> L-Glutamate + Ammonia (R00256, EC 3.5.1.2, 6.3.5.5). Catalysed by glutaminase: CDO87_06860; carbamoyl-phosphate synthase large subunit: CDO87_09065; carbamoyl-phosphate synthase small subunit: CDO87_01465; phosphoribosylformylglycinamidine synthase subunit PurQ / glutaminase: CDO87_21720.
* L-Glutamate <=> D-Glutamate (R00260, EC 5.1.1.3). Catalysed by glutamate racemase: murI (CDO87_00650).
* 2-Oxoglutarate <=> L-Glutamate. 2 L-Glutamate + NADP+ <=> L-Glutamine + 2-Oxoglutarate + NADPH + H+ (R00114, EC 1.4.1.13). Catalysed by glutamate synthase (NADPH) large chain: CDO87_06785; glutamate synthase (NADPH) small chain: CDO87_06800.
* L-Glutamate <=> (S)-1-Pyrroline-5-carboxylate. (S)-1-Pyrroline-5-carboxylate + NAD+ + 2 H2O <=> L-Glutamate + NADH + H+ (R00707, EC 1.2.1.88). Catalysed by RHH-type transcriptional regulator, proline utilization regulon repressor / proline dehydrogenase / delta 1-pyrroline-5-carboxylate dehydrogenase: CDO87_07155.
* 2-Oxoglutarate <=> L-Glutamate. L-Glutamate + NAD+ + H2O <=> 2-Oxoglutarate + Ammonia + NADH + H+ (R00243, EC 1.4.1.3). Catalysed by glutamate dehydrogenase (NAD(P)+): CDO87_03990.
* Glyoxylate <=> Glycolate. Glycolate + NADP+ <=> Glyoxylate + NADPH + H+ (R00465, EC 1.1.1.79). Catalysed by glyoxylate/hydroxypyruvate reductase: CDO87_04230, CDO87_22280.
* (4R)-4-Hydroxy-2-oxoglutarate <=> L-erythro-4-Hydroxyglutamate. L-erythro-4-Hydroxyglutamate + 2-Oxoglutarate <=> (4R)-4-Hydroxy-2-oxoglutarate + L-Glutamate (R05052, EC 2.6.1.1). Catalysed by aspartate aminotransferase: CDO87_02310, CDO87_07195, CDO87_23355; aspartate aminotransferase: CDO87_06875.
* L-erythro-4-Hydroxyglutamate <=> L-1-Pyrroline-3-hydroxy-5-carboxylate. L-1-Pyrroline-3-hydroxy-5-carboxylate + NAD+ + 2 H2O <=> L-erythro-4-Hydroxyglutamate + NADH + H+ (R04444, EC 1.2.1.88). Catalysed by RHH-type transcriptional regulator, proline utilization regulon repressor / proline dehydrogenase / delta 1-pyrroline-5-carboxylate dehydrogenase: CDO87_07155.
* L-erythro-4-Hydroxyglutamate <=> L-1-Pyrroline-3-hydroxy-5-carboxylate. L-1-Pyrroline-3-hydroxy-5-carboxylate + NADP+ + 2 H2O <=> L-erythro-4-Hydroxyglutamate + NADPH + H+ (R04445, EC 1.2.1.88). Catalysed by RHH-type transcriptional regulator, proline utilization regulon repressor / proline dehydrogenase / delta 1-pyrroline-5-carboxylate dehydrogenase: CDO87_07155.
* L-erythro-4-Hydroxyglutamate <=> L-4-Hydroxyglutamate semialdehyde. L-erythro-4-Hydroxyglutamate + NADH + H+ <=> L-4-Hydroxyglutamate semialdehyde + NAD+ + H2O (R05051, EC 1.2.1.88). Catalysed by RHH-type transcriptional regulator, proline utilization regulon repressor / proline dehydrogenase / delta 1-pyrroline-5-carboxylate dehydrogenase: CDO87_07155.
* (4R)-4-Hydroxy-2-oxoglutarate <=> L-erythro-4-Hydroxyglutamate. D-Aspartate + (4R)-4-Hydroxy-2-oxoglutarate <=> Oxaloacetate + L-erythro-4-Hydroxyglutamate (R05053, EC 2.6.1.21). Catalysed by D-alanine transaminase: CDO87_13355.
* Glyoxylate <=> Glycolate. Glycolate + Acceptor <=> Glyoxylate + Reduced acceptor (R00476, EC 1.1.99.14). Catalysed by glycolate dehydrogenase FAD-linked subunit: CDO87_11070; glycolate dehydrogenase FAD-binding subunit: CDO87_11065; glycolate dehydrogenase iron-sulfur subunit: CDO87_11055.
* L-Serine + Glyoxylate <=> Glycine + Hydroxypyruvate. L-Serine + Pyruvate <=> Hydroxypyruvate + L-Alanine (R00585, EC 2.6.1.51). Catalysed by alanine-glyoxylate transaminase / serine-glyoxylate transaminase / serine-pyruvate transaminase: CDO87_02415, CDO87_15500, CDO87_15805.
* Pyridoxine <=> Pyridoxine phosphate. ATP + Pyridoxine <=> ADP + Pyridoxine phosphate (R01909, EC 2.7.1.35). Catalysed by pyridoxine kinase: CDO87_06095.
* Hydroxypyruvate <=> 2-Hydroxy-3-oxopropanoate (R01394, EC 5.3.1.22). Catalysed by hydroxypyruvate isomerase: CDO87_26225.
* Glycine <=> L-Threonine. L-Threonine <=> Glycine + Acetaldehyde (R00751, EC 4.1.2.48). Catalysed by threonine aldolase: CDO87_06225.
* L-Aspartate <=> D-Aspartate (R00491, EC 5.1.1.13). Catalysed by aspartate racemase: CDO87_14610, CDO87_17065.
* Pyruvate <=> (S)-Lactate. (S)-Lactate + 2 Ferricytochrome c <=> Pyruvate + 2 Ferrocytochrome c + 2 H+ (R00196, EC 1.1.2.3). Catalysed by L-lactate dehydrogenase (cytochrome): lldD (CDO87_02925).
* Acetate <=> Acetyl-CoA. ATP + Acetate + CoA <=> ADP + Acetyl-CoA + Orthophosphate (R00229, EC 6.2.1.13). Catalysed by acetate---CoA ligase (ADP-forming) subunit beta: CDO87_24430; acetate---CoA ligase (ADP-forming): CDO87_24350, CDO87_24410, CDO87_24425.
* Acetate <=> Acetyl adenylate. ATP + Acetate <=> Diphosphate + Acetyl adenylate (R00316, EC 6.2.1.1). Catalysed by acetyl-CoA synthetase: acs, CDO87_18780, CDO87_24120.
* Acetyl adenylate <=> Acetyl-CoA. Acetyl adenylate + CoA <=> AMP + Acetyl-CoA (R00236, EC 6.2.1.1). Catalysed by acetyl-CoA synthetase: acs, CDO87_18780, CDO87_24120.
* Acetaldehyde <=> Acetate. Acetaldehyde + NAD+ + H2O <=> Acetate + NADH + H+ (R00710, EC 1.2.1.3). Catalysed by aldehyde dehydrogenase (NAD+): CDO87_04795, CDO87_20870.
* Methylphosphonate <=> alpha-D-Ribose 1-methylphosphonate 5-triphosphate. ATP + Methylphosphonate <=> alpha-D-Ribose 1-methylphosphonate 5-triphosphate + Adenine (R10185, EC 2.7.8.37). Catalysed by alpha-D-ribose 1-methylphosphonate 5-triphosphate synthase subunit PhnL: phnL (CDO87_15220); alpha-D-ribose 1-methylphosphonate 5-triphosphate synthase subunit PhnI: CDO87_15195; alpha-D-ribose 1-methylphosphonate 5-triphosphate synthase subunit PhnH: CDO87_15190; alpha-D-ribose 1-methylphosphonate 5-triphosphate synthase subunit PhnG: phnG (CDO87_15185).
* alpha-D-Ribose 1-methylphosphonate 5-triphosphate <=> alpha-D-Ribose 1-methylphosphonate 5-phosphate. alpha-D-Ribose 1-methylphosphonate 5-triphosphate + H2O <=> alpha-D-Ribose 1-methylphosphonate 5-phosphate + Diphosphate (R10186, EC 3.6.1.63). Catalysed by alpha-D-ribose 1-methylphosphonate 5-triphosphate diphosphatase: CDO87_06180, CDO87_08665, CDO87_15235.
* alpha-D-Ribose 1-methylphosphonate 5-phosphate <=> alpha-D-Ribose 1,2-cyclic phosphate 5-phosphate. alpha-D-Ribose 1-methylphosphonate 5-phosphate + S-Adenosyl-L-methionine + Reduced acceptor <=> alpha-D-Ribose 1,2-cyclic phosphate 5-phosphate + Methane + L-Methionine + 5'-Deoxyadenosine + Acceptor (R10204, EC 4.7.1.1). Catalysed by alpha-D-ribose 1-methylphosphonate 5-phosphate C-P lyase: CDO87_15205.
* alpha-D-Ribose 1,2-cyclic phosphate 5-phosphate <=> D-Ribose 1,5-bisphosphate. alpha-D-Ribose 1,2-cyclic phosphate 5-phosphate + H2O <=> D-Ribose 1,5-bisphosphate (R10205, EC 3.1.4.55). Catalysed by phosphoribosyl 1,2-cyclic phosphate phosphodiesterase: CDO87_16885.
* D-Ribose 1,5-bisphosphate <=> 5-Phospho-alpha-D-ribose 1-diphosphate. D-Ribose 1,5-bisphosphate + ATP <=> 5-Phospho-alpha-D-ribose 1-diphosphate + ADP (R06836, EC 2.7.4.23). Catalysed by ribose 1,5-bisphosphokinase: phnN (CDO87_15225).
* (S)-Lactate <=> Lactoyl-CoA. Lactoyl-CoA + Propanoate <=> (S)-Lactate + Propanoyl-CoA (R01449, EC 2.8.3.1). Catalysed by propionate CoA-transferase: CDO87_26455.
* Pyruvate <=> (R)-Lactate. (R)-Lactate + 2 Ferricytochrome c <=> Pyruvate + 2 Ferrocytochrome c + 2 H+ (R00197, EC 1.1.2.4). Catalysed by D-lactate dehydrogenase (cytochrome): CDO87_02280, CDO87_17005.
* Pyruvate <=> Acetyl-CoA. Pyruvate + CoA + NAD+ <=> Acetyl-CoA + CO2 + NADH + H+ (R00209, EC 1.2.1.104). Catalysed by pyruvate dehydrogenase E1 component subunit alpha: pdhA (CDO87_01040); pyruvate dehydrogenase E1 component subunit beta: CDO87_01050; pyruvate dehydrogenase E1 component: aceE (CDO87_09240); dihydrolipoyl dehydrogenase: lpdA, CDO87_26255; pyruvate dehydrogenase E2 component (dihydrolipoyllysine-residue acetyltransferase): CDO87_01060, aceF (CDO87_09235).
* Pyruvate <=> (S)-Lactate. (S)-Lactate + NAD+ <=> Pyruvate + NADH + H+ (R00703, EC 1.1.1.27). Catalysed by L-lactate dehydrogenase: CDO87_11845.
* Pyruvate <=> L-Cysteine. L-Cysteine + H2O <=> Hydrogen sulfide + Pyruvate + Ammonia (R00782, EC 4.4.1.13). Catalysed by cysteine-S-conjugate beta-lyase: CDO87_06360.
* L-Cystine <=> Thiocysteine. L-Cystine + H2O <=> Pyruvate + Ammonia + Thiocysteine (R02408, EC 4.4.1.13). Catalysed by cysteine-S-conjugate beta-lyase: CDO87_06360.
* L-Cysteate <=> 3-Sulfopyruvate. L-Cysteate + 2-Oxoglutarate <=> 3-Sulfopyruvate + L-Glutamate (R02433, EC 2.6.1.1). Catalysed by aspartate aminotransferase: CDO87_02310, CDO87_07195, CDO87_23355; aspartate aminotransferase: CDO87_06875.
* L-Cysteate <=> Pyruvate. L-Cysteate + H2O <=> Pyruvate + HSO3- + Ammonia (R07634, EC 4.4.1.25). Catalysed by L-cysteate sulfo-lyase: CDO87_14615.
* Pyruvate <=> D-Alanine. D-Alanine + 2-Oxoglutarate <=> Pyruvate + D-Glutamate (R01148, EC 2.6.1.21). Catalysed by D-alanine transaminase: CDO87_13355.
* D-Alanine <=> D-Alanyl-D-alanine. ATP + 2 D-Alanine <=> ADP + Orthophosphate + D-Alanyl-D-alanine (R01150, EC 6.3.2.4). Catalysed by D-alanine-D-alanine ligase: CDO87_16965.
* Pyruvate <=> D-Alanine. D-Amino acid + Pyruvate <=> 2-Oxo acid + D-Alanine (R01344, EC 2.6.1.21). Catalysed by D-alanine transaminase: CDO87_13355.
* Pyruvate <=> Mercaptopyruvate. Mercaptopyruvate + Thioredoxin <=> Hydrogen sulfide + Pyruvate + Thioredoxin disulfide (R03105, EC 2.8.1.2). Catalysed by thiosulfate/3-mercaptopyruvate sulfurtransferase: CDO87_06880.
* 3-Sulfinylpyruvate <=> 3-Sulfino-L-alanine. 3-Sulfino-L-alanine + 2-Oxoglutarate <=> 3-Sulfinylpyruvate + L-Glutamate (R02619, EC 2.6.1.1). Catalysed by aspartate aminotransferase: CDO87_02310, CDO87_07195, CDO87_23355; aspartate aminotransferase: CDO87_06875.
* L-Cysteine + [Enzyme]-cysteine <=> [Enzyme]-S-sulfanylcysteine. [Enzyme]-cysteine + L-Cysteine <=> [Enzyme]-S-sulfanylcysteine + L-Alanine (R07460, EC 2.8.1.7). Catalysed by cysteine desulfurase: CDO87_00190, nifS (CDO87_16425).
* Sulfoacetaldehyde <=> Acetyl phosphate. Sulfoacetaldehyde + Orthophosphate <=> Acetyl phosphate + Sulfite (R05651, EC 2.3.3.15). Catalysed by sulfoacetaldehyde acetyltransferase: xsc (CDO87_10930).
* Taurine <=> Sulfoacetaldehyde. Taurine + Pyruvate <=> Sulfoacetaldehyde + L-Alanine (R05652, EC 2.6.1.77). Catalysed by taurine-pyruvate aminotransferase: CDO87_04525.
* Mercaptopyruvate <=> L-Cysteine. L-Cysteine + 2-Oxoglutarate <=> Mercaptopyruvate + Glutamate (R00896, EC 2.6.1.1). Catalysed by aspartate aminotransferase: CDO87_02310, CDO87_07195, CDO87_23355; aspartate aminotransferase: CDO87_06875.
* Phosphoenolpyruvate <=> Pyruvate. Nucleoside triphosphate + Pyruvate <=> NDP + Phosphoenolpyruvate (R02320, EC 2.7.1.40). Catalysed by pyruvate kinase: pyk.
* Oxaloacetate <=> L-Aspartate. L-Aspartate + H2O + Oxygen <=> Oxaloacetate + Ammonia + Hydrogen peroxide (R00357, EC 1.4.3.16). Catalysed by L-aspartate oxidase: CDO87_23735.
* Glycine + Glyoxylate <=> D-erythro-3-Hydroxyaspartate. D-erythro-3-Hydroxyaspartate <=> Glycine + Glyoxylate (R09718, EC 4.1.3.41). Catalysed by 3-hydroxy-D-aspartate aldolase: CDO87_02405.
* Glyoxylate <=> Glycolate. Glycolate + NAD+ <=> Glyoxylate + NADH + H+ (R00717, EC 1.1.1.26). Catalysed by glyoxylate reductase: CDO87_10760.
* 2-Oxoglutarate <=> Succinyl-CoA. 2-Oxoglutarate + CoA + NAD+ <=> Succinyl-CoA + CO2 + NADH + H+ (R08549, EC 1.2.1.105). Catalysed by 2-oxoglutarate dehydrogenase E1 component: CDO87_04440; dihydrolipoyl dehydrogenase: lpdA, CDO87_26255; 2-oxoglutarate dehydrogenase E2 component (dihydrolipoamide succinyltransferase): CDO87_04445.

The pathway described above: Metabolic pathways - Sagittula sp. P11
KEGG pathway sagu01100
